One subsystem of Microcystis_aeruginosa_NIES-843_net_KBase_model (jackmeersman/ComputationalBiologyResearch), a genome-scale metabolic model of Microcystis aeruginosa: 23 reactions and 36 genes.
The model file names no subsystems; reactions are grouped by the subsystem or pathway that their identifiers have in BiGG, VMH, KEGG or MetaCyc, so a group may be only a fragment of its pathway.

1. ATP oxaloacetate carboxy lyase transphosphorylatingphosphoenolpyruvate forming, EC 4.1.1.49
   ATP + Oxaloacetate -> ADP + CO2 + Phosphoenolpyruvate  (cytosol_0)
   Genes: kb|g.1551.peg.5756

2. ITP oxaloacetate carboxy lyase adding ITP phosphoenolpyruvate forming, EC 4.1.1.32
   Oxaloacetate + ITP <-> CO2 + Phosphoenolpyruvate + IDP  (cytosol_0)
   Genes: kb|g.1551.peg.3068

3. ATP pyruvate 2 O phosphotransferase, EC 2.7.1.40
   ATP + Pyruvate <-> ADP + Phosphoenolpyruvate + H+  (cytosol_0)
   Genes: kb|g.1551.peg.1105 or kb|g.1551.peg.4645

4. 2 phospho D glycerate hydro lyase phosphoenolpyruvate forming, EC 4.2.1.11
   2-Phospho-D-glycerate <-> H2O + Phosphoenolpyruvate  (cytosol_0)
   Genes: ((kb|g.1551.peg.2084)) or ((kb|g.1551.peg.4965))

5. GTP oxaloacetate carboxy lyase adding GTPphosphoenolpyruvate forming, EC 4.1.1.32
   Oxaloacetate + GTP -> CO2 + GDP + Phosphoenolpyruvate  (cytosol_0)
   Genes: kb|g.1551.peg.3068

6. (S)-Lactate:NAD+ oxidoreductase, EC 1.1.1.27
   NAD + L-Lactate <-> NADH + Pyruvate + H+  (cytosol_0)
   Genes: ((kb|g.1551.peg.4560)) or ((kb|g.1551.peg.4560))

7. pyruvate thiamin diphosphate acetaldehydetransferase decarboxylating, EC 1.2.4.1, 2.2.1.6, 4.1.1.1
   Pyruvate + TPP + H+ -> CO2 + 2-Hydroxyethyl-ThPP  (cytosol_0)
   Genes: ((kb|g.1551.peg.2645)) or ((kb|g.1551.peg.4334) and (kb|g.1551.peg.3840)) or ((kb|g.1551.peg.4290) and (kb|g.1551.peg.3073)) or ((kb|g.1551.peg.2645))

8. 2-(alpha-Hydroxyethyl)thiamine diphosphate:lipoamide, EC 1.2.4.1
   Lipoamide + 2-Hydroxyethyl-ThPP <-> TPP + S-Acetyldihydrolipoamide  (cytosol_0)
   Genes: (kb|g.1551.peg.3073) and (kb|g.1551.peg.4290)

9. rxn00544, EC 4.1.1.1
   TPP + Acetaldehyde <-> 2-Hydroxyethyl-ThPP  (cytosol_0)
   Genes: ((kb|g.1551.peg.2645)) or ((kb|g.1551.peg.2645))

10. acetyl-CoA:enzyme N6-(dihydrolipoyl)lysine S-acetyltransferase, EC 2.3.1.12
   Acetyl-CoA + Dihydrolipoamide <-> CoA + S-Acetyldihydrolipoamide  (cytosol_0)
   Genes: kb|g.1551.peg.4040

11. ATP beta D glucose 6 phosphotransferase, EC 2.7.1.1, 2.7.1.2
   ATP + beta-D-Glucose <-> ADP + H+ + beta-D-Glucose 6-phosphate  (cytosol_0)
   Genes: kb|g.1551.peg.969 or kb|g.1551.peg.1207

12. beta-D-Glucose 6-phosphate ketol-isomerase, EC 5.3.1.9
   beta-D-Glucose 6-phosphate <-> D-fructose-6-phosphate  (cytosol_0)
   Genes: kb|g.1551.peg.554

13. alpha-D-Glucose 6-phosphate ketol-isomerase, EC 5.1.3.15, 5.3.1.9
   D-glucose-6-phosphate <-> beta-D-Glucose 6-phosphate  (cytosol_0)
   Genes: kb|g.1551.peg.554

14. 2-Phospho-D-glycerate 2,3-phosphomutase, EC 5.4.2.1, 5.4.2.11, 5.4.2.12
   2-Phospho-D-glycerate <-> 3-Phosphoglycerate  (cytosol_0)
   Genes: ((kb|g.1551.peg.4111)) or ((kb|g.1551.peg.2304))

15. ATP:3-phospho-D-glycerate 1-phosphotransferase, EC 2.7.2.3
   ATP + 3-Phosphoglycerate <-> ADP + 1,3-Bisphospho-D-glycerate  (cytosol_0)
   Genes: kb|g.1551.peg.3046

16. D-Glyceraldehyde-3-phosphate:NAD+ oxidoreductase(phosphorylating), EC 1.2.1.12, 1.2.1.59
   NAD + Phosphate + Glyceraldehyde3-phosphate <-> NADH + H+ + 1,3-Bisphospho-D-glycerate  (cytosol_0)
   Genes: kb|g.1551.peg.2442

17. 3 phospho D glycerate 1 2 phosphomutase, EC 5.4.2.1, 5.4.2.4
   H+ + 1,3-Bisphospho-D-glycerate <-> DPG  (cytosol_0)
   Genes: kb|g.1551.peg.5322 or kb|g.1551.peg.3144 or kb|g.1551.peg.2066 or kb|g.1551.peg.3197 or kb|g.1551.peg.3257 or kb|g.1551.peg.2791 or kb|g.1551.peg.86 or kb|g.1551.peg.3113

18. D-Glyceraldehyde-3-phosphate:NADP+ oxidoreductase(phosphorylating), EC 1.2.1.13, 1.2.1.59
   NADPH + H+ + 1,3-Bisphospho-D-glycerate -> NADP + Phosphate + Glyceraldehyde3-phosphate  (cytosol_0)
   Genes: kb|g.1551.peg.1445

19. D glyceraldehyde 3 phosphate aldose ketose isomerase, EC 5.3.1.1
   Glyceraldehyde3-phosphate <-> Glycerone-phosphate  (cytosol_0)
   Genes: kb|g.1551.peg.605

20. Ethanol:NAD+ oxidoreductase, EC 1.1.1.1, 1.1.1.71
   NAD + Ethanol <-> NADH + H+ + Acetaldehyde  (cytosol_0)
   Genes: ((kb|g.1551.peg.3176 or kb|g.1551.peg.3693)) or ((kb|g.1551.peg.3176 or kb|g.1551.peg.3693))

21. Acetaldehyde:NAD+ oxidoreductase, EC 1.2.1.3, 1.2.1.5
   H2O + NAD + Acetaldehyde -> NADH + Acetate + 2 H+  (cytosol_0)
   Genes: kb|g.1551.peg.789

22. Acetate:CoA ligase (AMP-forming), EC 6.2.1.1
   ATP + CoA + Acetate <-> PPi + AMP + Acetyl-CoA + H+  (cytosol_0)
   Genes: kb|g.1551.peg.4695

23. alpha-D-Glucose 1-phosphate 1,6-phosphomutase, EC 5.4.2.2, 5.4.2.5
   Glucose-1-phosphate <-> D-glucose-6-phosphate  (cytosol_0)
   Genes: ((kb|g.1551.peg.4012)) or ((kb|g.1551.peg.4789))

Genes: kb|g.1551.peg.5756, kb|g.1551.peg.3073, kb|g.1551.peg.4290, kb|g.1551.peg.3068, kb|g.1551.peg.2645, kb|g.1551.peg.1105, kb|g.1551.peg.4645, kb|g.1551.peg.2442, kb|g.1551.peg.789, kb|g.1551.peg.554, kb|g.1551.peg.4560, kb|g.1551.peg.605, kb|g.1551.peg.4040, kb|g.1551.peg.969, kb|g.1551.peg.1207, kb|g.1551.peg.3046, kb|g.1551.peg.4111, kb|g.1551.peg.2304, kb|g.1551.peg.3176, kb|g.1551.peg.3693, kb|g.1551.peg.4334, kb|g.1551.peg.3840, kb|g.1551.peg.2084, kb|g.1551.peg.4965, kb|g.1551.peg.4695, kb|g.1551.peg.5322, kb|g.1551.peg.3144, kb|g.1551.peg.2066, kb|g.1551.peg.3197, kb|g.1551.peg.3257, kb|g.1551.peg.2791, kb|g.1551.peg.86, kb|g.1551.peg.3113, kb|g.1551.peg.1445, kb|g.1551.peg.4012, kb|g.1551.peg.4789

Subsystem: Glycolysis / Gluconeogenesis